Cardiolipin Biosynthesis CL(10:0/14:1(9Z)/18:0/28:1(11Z)) (PW004629)

Organism: Saccharomyces cerevisiae S288C
Source: YMDB

Reactions of these enzymes among the pathway's metabolites
1. PA(10:0/14:1(9Z)) + Hydrogen Ion + Cytidine triphosphate => Pyrophosphate + CDP-DG(10:0/14:1(9Z)); enzyme: Phosphatidate cytidylyltransferase (CDS1), Phosphatidate cytidylyltransferase, mitochondrial (TAM41)
2. CDP-DG(10:0/14:1(9Z)) + Glycerol 3-phosphate => PGP(16:0/16:0) + Hydrogen Ion + Cytidine monophosphate; enzyme: CDP-diacylglycerol--glycerol-3-phosphate 3-phosphatidyltransferase (PGS1)
3. PGP(16:0/16:0) + water => phosphate + PG(16:0/16:0); enzyme: Phosphatidylglycerophosphatase GEP4, mitochondrial (GEP4)
4. PG(16:0/16:0) + CDP-DG(18:0/28:1(11Z)) => Cytidine monophosphate + Hydrogen Ion + CL(10:0/14:1(9Z)/18:0/28:1(11Z)); enzyme: Cardiolipin synthase (CRD1)
5. CL(10:0/14:1(9Z)/18:0/28:1(11Z)) => 1-MLCL(0:0/10:0/14:1(9Z)/18:0); enzyme: Cld1p (N1P9W4)
6. 2-MLCL(10:0/14:1(9Z)/18:0/0:0) => CL(10:0/14:1(9Z)/18:0/28:1(11Z)); enzyme: Taz1p (N1NWI7)

Proteins
Probable 1-acyl-sn-glycerol-3-phosphate acyltransferase (SLC1, YDL052C, P33333); Glycerol-3-phosphate O-acyltransferase 1 (GPT1, YBL011W, P32784); Glycerol-3-phosphate O-acyltransferase 2 (GPT2, YKR067W, P36148); Lysophospholipid acyltransferase (ALE1, YOR175C, Q08548); CDP-diacylglycerol--glycerol-3-phosphate 3-phosphatidyltransferase (PGS1, YCL004W, P25578); Phosphatidate cytidylyltransferase (CDS1, YBR029C, P38221); Cardiolipin synthase (CRD1, YDL142C, Q07560); Lipase 5 (TGL5, YOR081C, Q12043); Lipase 4 (TGL4, YKR089C, P36165); Phosphatidylglycerophosphatase GEP4, mitochondrial (GEP4, YHR100C, P38812); Taz1p (N1NWI7); Cld1p (N1P9W4); Mitochondrial distribution and morphology protein 35 (MDM35, YKL053C-A, O60200); Mitochondrial distribution and morphology protein 10 (MDM10, YAL010C, P18409); Maintenance of mitochondrial morphology protein 1 (MMM1, YLL006W, P41800); Mitochondrial distribution and morphology protein 34 (MDM34, YGL219C, P53083); Phosphatidate cytidylyltransferase, mitochondrial (TAM41, YGR046W, P53230); Protein UPS1, mitochondrial (UPS1, YLR193C, Q05776); Lysophosphatidic acid:oleoyl-CoA acyltransferase 1 (LOA1, YPR139C, Q06508); Mitochondrial distribution and morphology protein 12 (MDM12, YOL009C, Q92328)

Metabolites
Coenzyme A; Glycerol 3-phosphate; Pyrophosphate; LPA(16:0/0:0); Cytidine triphosphate; Palmityl-CoA; Dihydroxyacetone phosphate; Cytidine monophosphate; NADPH; NADP; hexadec-2-enoyl-CoA; palmitoyl-CoA; hydron; water; phosphate; PA(16:0/16:1(9Z)); CL(10:0/14:1(9Z)/18:0/28:1(11Z)); 1-MLCL(0:0/10:0/14:1(9Z)/18:0); 2-MLCL(10:0/14:1(9Z)/18:0/0:0); CDP-DG(10:0/14:1(9Z)); CDP-DG(18:0/28:1(11Z)); PA(10:0/14:1(9Z)); PGP(16:0/16:0); PG(16:0/16:0); Glycerone phosphate